Cardiolipin Biosynthesis CL(15:0/i-15:0/22:0/i-24:0) (SMP0300991)

Organism: Mus musculus
Category: Metabolite Pathway / Metabolic

Description:
Cardiolipin (CL) is an important component of the inner mitochondrial membrane where it constitutes about 20% of the total lipid composition. It is essential for the optimal function of numerous enzymes that are involved in mitochondrial energy metabolism (Wikipedia). Cardiolipin biosynthesis occurs mainly in the mitochondria, but there also exists an alternative synthesis route for CDP-diacylglycerol that takes place in the endoplasmic reticulum. This second route may supplement this pathway. All membrane-localized enzymes are coloured dark green in the image. First, dihydroxyacetone phosphate (or glycerone phosphate) from glycolysis is used by the cytosolic enzyme glycerol-3-phosphate dehydrogenase [NAD(+)] to synthesize sn-glycerol 3-phosphate. Second, the mitochondrial outer membrane enzyme glycerol-3-phosphate acyltransferase esterifies an acyl-group to the sn-1 position of sn-glycerol 3-phosphate to form 1-acyl-sn-glycerol 3-phosphate (lysophosphatidic acid or LPA). Third, the enzyme 1-acyl-sn-glycerol-3-phosphate acyltransferase converts LPA into phosphatidic acid (PA or 1,2-diacyl-sn-glycerol 3-phosphate) by esterifying an acyl-group to the sn-2 position of the glycerol backbone. PA is then transferred to the inner mitochondrial membrane to continue cardiolipin synthesis. Fourth, magnesium-dependent phosphatidate cytidylyltransferase catalyzes the conversion of PA into CDP-diacylglycerol. Fifth, CDP-diacylglycerol--glycerol-3-phosphate 3-phosphatidyltransferase synthesizes phosphatidylglycerophosphate (PGP). Sixth, phosphatidylglycerophosphatase and protein-tyrosine phosphatase dephosphorylates PGP to form phosphatidylglycerol (PG). Last, cardiolipin synthase catalyzes the synthesis of cardiolipin by transferring a phosphatidyl group from a second CDP-diacylglycerol to PG. It requires a divalent metal cation cofactor.

References:
PMID 3027100, PMID 3755721, PMID 3015943, PMID 1721057, PMID 16682971, PMID 16141072